Path2Models BMID000000140667: Ubiquinone and other terpenoid-quinone biosynthesis
Organism: Desulfotomaculum acetoxidans (strain ATCC 49208 / DSM 771 / VKM B-1644)
13 reactions and 10 genes.
The model assigns no subsystems; reactions are grouped by the KEGG pathway of their KEGG reaction, so a group may be only a fragment of its pathway. Arrows are two-way because the pipeline did not curate directions.

reaction | equation | compartment | EC | gene rule | PMID
4-hydroxy-3-polyprenylbenzoate carboxy-lyase | H(+) + 4-Hydroxy-3-polyprenylbenzoate <-> CO(2) + 2-Polyprenylphenol | intracellular | 4.1.1.- | Dtox_3063 | -
3-octaprenyl-4-hydroxybenzoate carboxy-lyase | H(+) + 4-hydroxy-3-octaprenylbenzoate <-> CO(2) + 2-octaprenylphenol | intracellular | 4.1.1.- | Dtox_3063 or MetaCyc_GHUF_982_MONOMER or MetaCyc_GHUF_3138_MONOMER | -
R04987 | 3-(all-trans-octaprenyl)benzene-1,2-diol + H2O + NADP(+) <-> H(+) + 2-octaprenylphenol + dioxygen + NADPH | intracellular | 1.14.13.- | - | -
R06859 | H(+) + Phylloquinone + S-adenosyl-L-homocysteine <-> S-adenosyl-L-methionine + demethylphylloquinone | intracellular | 2.1.1.163 | Dtox_1999 | -
S-adenosyl-L-methione:demethylmenaquinone methyltransferase | H(+) + S-adenosyl-L-homocysteine + Menaquinone <-> S-adenosyl-L-methionine + 2-Demethylmenaquinone | intracellular | 2.1.1.163 | Dtox_1999 | -
R08774 | S-adenosyl-L-homocysteine + 2-Polyprenyl-3-methyl-6-methoxy-1,4-benzoquinone <-> S-adenosyl-L-methionine + 2-Polyprenyl-6-methoxy-1,4-benzoquinone | intracellular | 2.1.1.201 | Dtox_1999 | -
methyltransferase | H(+) + S-adenosyl-L-homocysteine + 2-Octaprenyl-3-methyl-6-methoxy-1,4-benzoquinone <-> S-adenosyl-L-methionine + 6-methoxy-2-octaprenyl-1,4-benzoquinone | intracellular | 2.1.1.163, 2.1.1.201 | Dtox_1999 | -
S-adenosyl-L-methionine:3-(all-trans-octaprenyl)benzene-1,2-diol 2-O-methyltransferase | H(+) + 2-methoxy-6-(all-trans-octaprenyl)phenol + S-adenosyl-L-homocysteine <-> S-adenosyl-L-methionine + 3-(all-trans-octaprenyl)benzene-1,2-diol | intracellular | 2.1.1.222, 2.1.1.64 | MetaCyc_GHUF_3948_MONOMER | -
L-tyrosine:2-oxoglutarate aminotransferase | 2-oxoglutarate + L-tyrosine zwitterion <-> 3-(4-hydroxyphenyl)pyruvate + L-glutamate | intracellular | 2.6.1.1, 2.6.1.5, 2.6.1.57, 2.6.1.9 | Dtox_1313 or Dtox_2321 or Dtox_0753 or Dtox_0926 | -
Polyisopentenylpyrolinate:4-hydroxybenzoate nonaprenyltransferase | H(+) + diphosphate(3-) + 4-Hydroxy-3-polyprenylbenzoate <-> 4-hydroxybenzoate + all-trans-Polyprenyl diphosphate | intracellular | 2.5.1.-, 2.5.1.39 | Dtox_1642 | -
all-trans-octaprenyl-diphosphate:4-hydroxybenzoate 3-octaprenyltransferase | 4-hydroxybenzoate + all-trans-Octaprenyl diphosphate <-> diphosphate(3-) + 4-hydroxy-3-octaprenylbenzoate | intracellular | 2.5.1.-, 2.5.1.39 | Dtox_1642 | -
solanesyl-diphosphate:4-hydroxybenzoate nonaprenyltransferase | H(+) + diphosphate(3-) + nonaprenyl-4-hydroxybenzoate <-> 4-hydroxybenzoate + Solanesyl diphosphate | intracellular | 2.5.1.39 | - | -
R05616 | all-trans-Hexaprenyl diphosphate + 4-hydroxybenzoate <-> diphosphate(3-) + 3-hexaprenyl-4-hydroxybenzoate | intracellular | 2.5.1.-, 2.5.1.39 | - | -

Genes: Dtox_3063, MetaCyc_GHUF_982_MONOMER, MetaCyc_GHUF_3138_MONOMER, Dtox_1642, Dtox_1999, Dtox_1313, Dtox_2321, Dtox_0753, Dtox_0926, MetaCyc_GHUF_3948_MONOMER